Benzoate degradation in Megasphaera elsdenii DSM 20460
Subsystem of Path2Models BMID000000140722, a genome-scale metabolic model of Megasphaera elsdenii DSM 20460. It holds 4 reactions and 5 genes.
The model assigns no subsystems; reactions are grouped by the KEGG pathway of their KEGG reaction, so a group may be only a fragment of its pathway. Arrows are two-way because the pipeline did not curate directions.

1. Acetyl-CoA:acetyl-CoA C-acetyltransferase (MNXR341_i), EC 2.3.1.16, 2.3.1.9
   CoA + acetoacetyl-CoA(4-) <-> 2 acetyl-CoA(4-)  (intracellular)
   Genes: MELS_1025

2. 4-Carboxymuconolactone carboxy-lyase (MNXR228_i), EC 4.1.1.44
   H(+) + 2-(carboxylatomethyl)-5-oxo-2,5-dihydro-2-furoate(2-) <-> CO(2) + 5-oxo-4,5-dihydro-2-furylacetate  (intracellular)
   Genes: MELS_1234

3. (S)-3-Hydroxybutanoyl-CoA:NADP+ oxidoreductase (MNXR5688_i), EC 1.1.1.157, 1.1.1.35
   H(+) + acetoacetyl-CoA(4-) + NADPH <-> (S)-3-hydroxybutanoyl-CoA(4-) + NADP(+)  (intracellular)
   Genes: MELS_1448

4. (S)-3-Hydroxybutanoyl-CoA hydro-lyase (MNXR1863_i), EC 4.2.1.-, 4.2.1.116, 4.2.1.17, 4.2.1.55
   H2O + crotonoyl-CoA(4-) <-> (S)-3-hydroxybutanoyl-CoA(4-)  (intracellular)
   Genes: MELS_0462 or MELS_1449